Path2Models BMID000000140252: Biosynthesis of type II polyketide products
Organism: Syntrophobacter fumaroxidans (strain DSM 10017 / MPOB)
1 reaction and 2 genes.
The model assigns no subsystems; reactions are grouped by the KEGG pathway of their KEGG reaction, so a group may be only a fragment of its pathway. Arrows are two-way because the pipeline did not curate directions.

1. FMNH2:NAD+ oxidoreductase, EC 1.5.1.-, 1.5.1.29, 1.5.1.39, 1.5.1.41, 1.5.1.42
   2 H(+) + NADH(2-) + flavin mononucleotide <=> FMNH2 + NAD(+)  (intracellular)
   Genes: MetaCyc_GH6P_3195_MONOMER or MetaCyc_GH6P_3633_MONOMER

Genes: MetaCyc_GH6P_3195_MONOMER, MetaCyc_GH6P_3633_MONOMER